Organism: Bos taurus
Category: Metabolic
Propagated by homology from PW020687

## Summary
A triglyceride (TG, triacylglycerol, TAG, or triacylglyceride) is an ester derived from glycerol and three fatty acids. Triglycerides are the main constituents of body fat in humans and other animals, as well as vegetable fat. They are also present in the blood to enable the bidirectional transference of adipose fat and blood glucose from the liver, and are a major component of human skin oils. (Wikipedia) De novo biosynthesis of triglycerides is also known as the phosphatidic acid pathway, and it is mainly associated with the liver and adipose tissue. All membrane-localized enzymes are coloured dark green in the image. First, dihydroxyacetone phosphate (or glycerone phosphate) from glycolysis is used by the cytosolic enzyme glycerol-3-phosphate dehydrogenase [NAD(+)] to synthesize sn-glycerol 3-phosphate. Second, the mitochondrial outer membrane enzyme glycerol-3-phosphate acyltransferase esterifies an acyl-group to the sn-1 position of sn-glycerol 3-phosphate to form 1-acyl-sn-glycerol 3-phosphate (lysophosphatidic acid or LPA). The next three steps are localized to the endoplasmic reticulum membrane. The enzyme 1-acyl-sn-glycerol-3-phosphate acyltransferase converts LPA into phosphatidic acid (1,2-diacyl-sn-glycerol 3-phosphate) by esterifying an acyl-group to the sn-2 position of the glycerol backbone. Next, magnesium-dependent phosphatidate phosphatase catalyzes the conversion of phosphatidic acid into diacylglycerol. Last, the enzyme diacylglycerol O-acyltransferase synthesizes triacylglycerol from diacylglycerol and a fatty acyl-CoA.

## Reactions among these elements
1. Dihydroxyacetone phosphate + NADH => Glycerol 3-phosphate + NAD; catalyst: Glycerol-3-phosphate dehydrogenase [NAD(+)], cytoplasmic (GPD1)
2. Docosanoyl-CoA + Glycerol 3-phosphate => Coenzyme A + LysoPA(22:0/0:0); catalyst: Glycerol-3-phosphate acyltransferase (GNPAT)
3. LysoPA(22:0/0:0) + Linoleoyl-CoA => Coenzyme A + PA(22:0/18:2(9Z,12Z)); catalyst: 1-Acyl-sn-glycerol-3-phosphate acyltransferase
4. PA(22:0/18:2(9Z,12Z)) + Water => DG(22:0/18:2(9Z,12Z)/0:0) + Phosphate; catalyst: Phosphatidate phosphatase
5. DG(22:0/18:2(9Z,12Z)/0:0) + cis-Vaccenoyl-CoA => TG(22:0/18:2(9Z,12Z)/18:1(11Z)) + Coenzyme A; catalyst: Diacylglycerol O-acyltransferase

## Proteins
Glycerol-3-phosphate dehydrogenase [NAD(+)], cytoplasmic (GPD1, Q5EA88)

## Metabolites
cis-Vaccenoyl-CoA; Coenzyme A; DG(22:0/18:2(9Z,12Z)/0:0); Dihydroxyacetone phosphate; Docosanoyl-CoA; Glycerol 3-phosphate; Hydrogen Ion; Linoleoyl-CoA; LysoPA(22:0/0:0); NAD; NADH; PA(22:0/18:2(9Z,12Z)); Phosphate; TG(22:0/18:2(9Z,12Z)/18:1(11Z)); Water

Pathway: De Novo Triacylglycerol Biosynthesis TG(22:0/18:2(9Z,12Z)/18:1(11Z)) (PW155034)